One subsystem of SRR9220163.asm1 (Gibbons-Lab/2021_microbiome_course_data), a genome-scale metabolic model of an organism or community that the file does not name: 8 reactions and 8 genes.
The model file names no subsystems; reactions are grouped by the subsystem or pathway that their identifiers have in BiGG, VMH, KEGG or MetaCyc, so a group may be only a fragment of its pathway.

- 2-Methylprop-2-enoyl-CoA + H2O → (S)-3-Hydroxyisobutyryl-CoA in the cytosol. 3-hydroxyacyl-CoA dehydratase (3-hydroxyisobutyryl-CoA) (mitochondria) (EC 4.2.1.17), encoded by k141_30_8.
- 4-Methyl-2-oxopentanoate + CoA + NAD+ ⇌ CO2 + Isovaleryl-CoA + NADH in the cytosol. 2-oxoisovalerate dehydrogenase (acylating; 4-methyl-2-oxopentaoate) (EC 1.2.1.25), encoded by k141_49_48 or (k141_49_47 and k141_49_48 and k141_49_49) or (k141_49_47 and k141_49_48 and k141_49_50) or (k141_49_48 and k141_49_49 and k141_49_50) or (k141_49_47 and k141_49_48 and k141_49_49 and k141_49_50).
- 3-Methyl-2-oxobutanoate + CoA + NAD+ → CO2 + Isobutyryl-CoA + NADH in the cytosol. 2-oxoisovalerate dehydrogenase (acylating; 3-methyl-2-oxobutanoate) (EC 1.2.1.25), encoded by k141_49_48 or (k141_49_47 and k141_49_48 and k141_49_49) or (k141_49_47 and k141_49_48 and k141_49_50) or (k141_49_48 and k141_49_49 and k141_49_50) or (k141_49_47 and k141_49_48 and k141_49_49 and k141_49_50).
- (S)-3-Methyl-2-oxopentanoate + CoA + NAD+ → 2-Methylbutanoyl-CoA + CO2 + NADH in the cytosol. 2-oxoisovalerate dehydrogenase (acylating; 3-methyl-2-oxopentanoate) (EC 1.2.1.25), encoded by k141_49_48 or (k141_49_47 and k141_49_48 and k141_49_49) or (k141_49_47 and k141_49_48 and k141_49_50) or (k141_49_48 and k141_49_49 and k141_49_50) or (k141_49_47 and k141_49_48 and k141_49_49 and k141_49_50).
- 2-Methylbutanoyl-CoA + FAD → Trans-2-Methylbut-2-enoyl-CoA + FADH2 in the cytosol. 2-oxoisovalerate dehydrogenase (acylating; 3-methyl-2-oxopentanoate) (EC 1.3.99.3), no gene assigned.
- Trans-2-Methylbut-2-enoyl-CoA + H2O → (S)-3-Hydroxy-2-methylbutyryl-CoA in the cytosol. 2 Methylprop 2 enoyl CoA  2 Methylbut 2 enoyl CoA (EC 4.2.1.17), encoded by k141_30_8.
- (S)-3-Hydroxy-2-methylbutyryl-CoA + NAD+ ⇌ 2-Methyl-3-acetoacetyl-CoA + H+ + NADH in the cytosol. 3 hydroxyacyl CoA dehydrogenase  2 Methylacetoacetyl CoA (EC 1.1.1.178, 1.1.1.35), encoded by k141_16_18 or k141_28_40.
- 2-Methyl-3-acetoacetyl-CoA + CoA → Acetyl-CoA + Propanoyl-CoA in the cytosol. 2-Methylacetyl-CoA thiolase (EC 2.3.1.16, 2.3.1.9), encoded by k141_48_48.

Subsystem: Valine, leucine and isoleucine degradation